bile acids 3-O-epimerization in an organism or community that the file does not name
Subsystem of R_gnavus (DriesClose/Validation-PaRMMoSaHN), a genome-scale metabolic model of an organism or community that the file does not name. It holds 10 reactions and 3 genes.

1. 3alpha-Hydroxy-5beta-cholanate:NAD+ oxidoreductase (rxn02890_c0), EC 1.1.1.52
   NAD + Lithocholate <-> H+ + NADH + 3-Oxo-5beta-cholanate  (cytosol)
   Genes: BPNJPA_11620

2. 3beta-hydroxycholanate 3-dehydrogenase (NAD+) forming isoLCA (rxn41954_c0), EC 1.1.1.357
   NAD + Isolithocholate <-> H+ + NADH + 3-Oxo-5beta-cholanate  (cytosol)
   Genes: BPNJPA_01110 or BPNJPA_13370

3. 3beta-hydroxycholanate 3-dehydrogenase (NADP+) forming isoLCA (rxn42689_c0), EC 1.1.1.357
   NADP + Isolithocholate <-> H+ + NADPH + 3-Oxo-5beta-cholanate  (cytosol)
   Genes: BPNJPA_13370

4. 3,7,12-trioxo-5beta-cholanate dehydrogenase (rxn21854_c0), EC 1.1.1.52
   NAD + Cholate <-> H+ + NADH + (5beta,7alpha,12alpha)-7,12-dihydroxy-3-oxocholan-24-oate  (cytosol)
   Genes: BPNJPA_11620

5. 3beta-hydroxysteroid dehydrogenase (rxn21855_c0), EC 1.1.1.391
   H+ + NADH + (5beta,7alpha,12alpha)-7,12-dihydroxy-3-oxocholan-24-oate <-> NAD + (3beta,5beta,7alpha,12alpha)-3,7,12-trihydroxycholan-24-oate  (cytosol)
   Genes: BPNJPA_01110

6. 3beta-hydroxycholanate 3-dehydrogenase (NAD+) forming isoDCA (rxn42927_c0), EC 1.1.1.357
   NAD + 3beta,12alpha-dihydroxy-5beta-cholan-24-oate <-> H+ + NADH + (5beta,12alpha)-12-hydroxy-3-oxocholan-24-oate  (cytosol)
   Genes: BPNJPA_01110 or BPNJPA_13370

7. 3alpha-hydroxycholanate dehydrogenase (NAD+) utilizing DCA (rxn45097_c0), EC 1.1.1.52
   NAD + Deoxycholate <-> H+ + NADH + (5beta,12alpha)-12-hydroxy-3-oxocholan-24-oate  (cytosol)
   Genes: BPNJPA_11620

8. 3beta-hydroxycholanate 3-dehydrogenase (NADP+) forming isoDCA (rxn48035_c0), EC 1.1.1.357
   NADP + 3beta,12alpha-dihydroxy-5beta-cholan-24-oate <-> H+ + NADPH + (5beta,12alpha)-12-hydroxy-3-oxocholan-24-oate  (cytosol)
   Genes: BPNJPA_13370

9. 3-alpha hydroxysteroid dehydrogenase, NAD+ dependent (rxn90075_c0), EC 1.1.1.52
   NAD [cytosol] + Cholate [extracellular space] <-> H+ [cytosol] + NADH [cytosol] + (5beta,7alpha,12alpha)-7,12-dihydroxy-3-oxocholan-24-oate [extracellular space]
   Genes: BPNJPA_11620

10. 3-beta hydroxysteroid dehydrogenase, NAD+ dependent (rxn90076_c0), EC 1.1.1.391
   H+ [cytosol] + NADH [cytosol] + (5beta,7alpha,12alpha)-7,12-dihydroxy-3-oxocholan-24-oate [extracellular space] <-> NAD [cytosol] + (3beta,5beta,7alpha,12alpha)-3,7,12-trihydroxycholan-24-oate [extracellular space]
   Genes: BPNJPA_01110

Genes: BPNJPA_11620, BPNJPA_01110, BPNJPA_13370